One subsystem of AGORA 1.03 Bacillus halodurans C-125, a genome-scale metabolic model of Bacillus halodurans C-125: 13 reactions and 17 genes.

- L-Arogenate + proton -> carbon dioxide + Water + L-phenylalanine in the cytosol. L-Arogenate hydro-lyase (EC 4.2.1.51, 4.2.1.91), encoded by g.598.peg.1787.
- 2-Oxoglutarate + L-phenylalanine <-> L-glutamate(1-) + keto-phenylpyruvate in the cytosol. Phenylalanine Transaminase (EC 2.6.1.1, 2.6.1.5, 2.6.1.57), encoded by 272558.8.peg.1737.
- D-Erythrose 4-phosphate + Water + Phosphoenolpyruvate -> 2-Dehydro-3-deoxy-D-arabino-heptonate 7-phosphate + hydrogenphosphate in the cytosol. 3-deoxy-D-arabino-heptulosonate 7-phosphate synthetase (EC 2.5.1.54), encoded by unknown genes and g.598.peg.2462.
- 2-Dehydro-3-deoxy-D-arabino-heptonate 7-phosphate -> 3-Dehydroquinate + hydrogenphosphate in the cytosol. 3-dehydroquinate synthase (EC 4.2.3.4), encoded by g.598.peg.993.
- 3-Dehydroquinate -> 3-Dehydroshikimate + Water in the cytosol. 3-dehydroquinate dehydratase, irreversible (EC 4.2.1.10), encoded by g.598.peg.2115.
- 3-Dehydroshikimate + proton + Nicotinamide adenine dinucleotide phosphate - reduced <-> Nicotinamide adenine dinucleotide phosphate + Shikimate in the cytosol. shikimate dehydrogenase (EC 1.1.1.25, 1.1.1.282), encoded by g.598.peg.998.
- ATP + Shikimate -> ADP + proton + Shikimate 5-phosphate in the cytosol. shikimate kinase (EC 2.7.1.71), encoded by 272558.1.peg.500.
- Phosphoenolpyruvate + Shikimate 5-phosphate <-> 5-O-(1-Carboxyvinyl)-3-phosphoshikimate + hydrogenphosphate in the cytosol. 3-phosphoshikimate 1-carboxyvinyltransferase (EC 2.5.1.19), encoded by 272558.1.peg.1667 or 272558.1.peg.2713.
- 5-O-(1-Carboxyvinyl)-3-phosphoshikimate -> chorismate + hydrogenphosphate in the cytosol. chorismate synthase (EC 4.2.3.5), encoded by 272558.1.peg.1656.
- chorismate -> Prephenate in the cytosol. chorismate mutase (EC 5.4.99.5), encoded by 272558.1.peg.1658 or 272558.1.peg.3242.
- L-Arogenate + Oxaloacetate <-> L-aspartate(1-) + Prephenate in the cytosol. L-arogenate:2-oxoglutarate aminotransferase, encoded by 272558.1.peg.1665 or 272558.1.peg.1695 or 272558.1.peg.2195.
- proton + Prephenate -> carbon dioxide + Water + keto-phenylpyruvate in the cytosol. prephenate dehydratase (EC 4.2.1.51, 4.2.1.91), encoded by 272558.1.peg.1215.
- Water + Nicotinamide adenine dinucleotide + phenylacetaldehyde -> 2 proton + Nicotinamide adenine dinucleotide - reduced + phenylacetate in the cytosol. Phenylacetaldehyde:NAD+ Oxidoreductase Phenylalanine Metabolism Styrene Degradation, encoded by g.598.peg.1751.

Genes: g.598.peg.1787, 272558.1.peg.1658, 272558.1.peg.3242, 272558.1.peg.1656, g.598.peg.2462, g.598.peg.993, g.598.peg.2115, 272558.1.peg.1665, 272558.1.peg.1695, 272558.1.peg.2195, 272558.8.peg.1737, 272558.1.peg.1215, 272558.1.peg.1667, 272558.1.peg.2713, g.598.peg.998, 272558.1.peg.500, g.598.peg.1751

Subsystem: Phenylalanine metabolism